Model Exported from COBRA Toolbox (emilpaulitz/PCM): Pyruvate metabolism
Organism: Arabidopsis thaliana
19 reactions and 15 genes.

1. (S)-Malate:NADP+ oxidoreductase(oxaloacetate-decarboxylating), EC 1.1.1.40
   NADP+ + Malate => NADPH + CO2, carbon dioxide + Pyruvate  (chloroplast)
   Genes: lcl_SMMG02000004.1_prot_KAA3477518.1_1104
   Rhea 18253, 18254; KEGG R00216; MetaNetX MNXR101443

2. pyruvate:pyruvate acetaldehydetransferase (decarboxylating);, EC 2.2.1.6
   2 Pyruvate + H+, proton => CO2, carbon dioxide + 2-Acetolactate  (chloroplast)
   Genes: lcl_SMMG02000002.1_prot_KAA3485578.1_3554
   Rhea 25249, 25250; KEGG R00006; MetaNetX MNXR146819

3. ATP:pyruvate,water phosphotransferase, EC 2.7.9.2
   H2O, water + Adenosine 5-triphosphate + Pyruvate => Orthophosphate + Adenosine 5-monophosphate + Phosphoenolpyruvate + 2 H+, proton  (chloroplast)
   Genes: GRMZM2G412611_T01.CDS
   Rhea 11364, 11365; KEGG R00199; MetaNetX MNXR103140
   Note: Evidence and GPR from Uniprot or BRENDA

4. acetyl adenylate:CoA acetyltransferase, EC 6.2.1.1
   CoA + Acetyl adenylate <=> Adenosine 5-monophosphate + [FA0705] CoA 2:0 [Acetyl coenzyme A] + 2 H+, proton  (chloroplast)
   Genes: lcl_SMMG02000008.1_prot_KAA3464613.1_72 or lcl_SMMG02000008.1_prot_KAA3464614.1_73
   KEGG R00236; MetaNetX MNXR189030

5. acetyl-CoA:3-methyl-2-oxobutanoate C-acetyltransferase (thioester-hydrolysing, carboxymethyl-forming);, EC 2.3.3.13
   H2O, water + [FA0705] CoA 2:0 [Acetyl coenzyme A] + 3-Methyl-2-oxobutanoate => CoA + H+, proton + alpha-Isopropylmalate  (chloroplast)
   Genes: EPI10_006193 or lcl_SMMG02000002.1_prot_KAA3484085.1_1995
   Rhea 21524, 21525; KEGG R01213; MetaNetX MNXR188277

6. oxaloacetate carboxy-lyase (pyruvate-forming), EC 1.1.1.38, 1.1.1.40, 4.1.1.112
   Oxaloacetate + H+, proton => CO2, carbon dioxide + Pyruvate  (chloroplast)
   Genes: lcl_SMMG02000004.1_prot_KAA3477518.1_1104
   Rhea 15641, 15642; KEGG R00217; MetaNetX MNXR102097

7. pyruvate:carbon-dioxide ligase (ADP-forming), EC 6.4.1.1
   Adenosine 5-triphosphate + Pyruvate + Bicarbonate => Adenosine 5-diphosphate + Orthophosphate + Oxaloacetate + H+, proton  (chloroplast)
   Genes: Potri.010G183200 or Potri.008G074100
   Rhea 20844, 20845; KEGG R00344; MetaNetX MNXR102391
   Note: Evidence and GPR from Uniprot or BRENDA

8. (S)-malate:NADP+ oxidoreductase, EC 1.1.1.82
   NADP+ + Malate <=> NADPH + Oxaloacetate + H+, proton  (chloroplast)
   Genes: EPI10_008866
   Rhea 10824, 10825; KEGG R00343; MetaNetX MNXR101444

9. phosphate:oxaloacetate carboxy-lyase (adding phosphate;phosphoenolpyruvate-forming), EC 4.1.1.31
   Orthophosphate + Oxaloacetate + H+, proton => H2O, water + CO2, carbon dioxide + Phosphoenolpyruvate  (chloroplast)
   KEGG R00345; MetaNetX MNXR103096
   Note: Imported from aragem model, gpr from Uniprot

10. acetaldehyde:NAD+ oxidoreductase, EC 1.2.1.3, 1.2.1.5
   H2O, water + NAD+ + Acetaldehyde => NADH + Acetate + 2 H+, proton  (chloroplast)
   Genes: ALDH3I1 [At4g34240]
   Rhea 25294, 25295; KEGG R00710; MetaNetX MNXR95749
   Note: Imported from aragem model, gpr from Uniprot

11. ATP:acetate adenylyltransferase, EC 6.2.1.1
   Adenosine 5-triphosphate + Acetate + 2 H+, proton <=> Diphosphate, Pyrophosphate + Acetyl adenylate  (chloroplast)
   Genes: lcl_SMMG02000008.1_prot_KAA3464613.1_72 or lcl_SMMG02000008.1_prot_KAA3464614.1_73
   Rhea 58136, 58137; KEGG R00316; MetaNetX MNXR189032

12. (R)-S-Lactoylglutathione methylglyoxal-lyase (isomerizing), EC 4.4.1.5
   (R)-S-Lactoylglutathione <=> Glutathione + H+, proton + Methylglyoxal  (chloroplast)
   Genes: AT1G67280 [At1g67280]
   Rhea 19069, 19070; KEGG R02530; MetaNetX MNXR100355

13. acetaldehyde:NAD+ oxidoreductase (CoA-acetylating), EC 1.2.1.10
   NAD+ + CoA + Acetaldehyde <=> NADH + [FA0705] CoA 2:0 [Acetyl coenzyme A] + H+, proton  (chloroplast)
   Rhea 23288, 23289; KEGG R00228; MetaNetX MNXR190509
   Note: Imported from aragem model, gpr from Uniprot

14. pyruvaldehyde:NAD+ oxidoreductase;, EC 1.2.1.22, 1.2.1.23
   H2O, water + NAD+ + Methylglyoxal => NADH + Pyruvate + 2 H+, proton  (chloroplast)
   Genes: GRMZM2G060800_T02.CDS or GRMZM2G060800_T01.CDS
   Rhea 52004, 52005; KEGG R00203; MetaNetX MNXR106430
   Note: Evidence and GPR from Uniprot or BRENDA

15. 2-oxopropanal:NADP+ oxidoreductase, EC 1.2.1.49
   H2O, water + NADP+ + Methylglyoxal => NADPH + Pyruvate + 2 H+, proton  (chloroplast)
   Genes: GRMZM2G060800_T02.CDS or GRMZM2G060800_T01.CDS
   KEGG R00205; MetaNetX MNXR95787
   Note: Evidence and GPR from Uniprot or BRENDA

16. acetaldehyde:NADP+ oxidoreductase, EC 1.2.1.4, 1.2.1.5
   H2O, water + NADP+ + Acetaldehyde => NADPH + Acetate + 2 H+, proton  (chloroplast)
   Rhea 25298, 25299; KEGG R00711; MetaNetX MNXR95750
   Note: Imported from aragem model, gpr from Uniprot

17. (S)-malate hydro-lyase (fumarate-forming), EC 4.2.1.2
   Malate <=> H2O, water + Fumarate  (chloroplast)
   Genes: A0A178U603
   Rhea 12460, 12461; KEGG R01082; MetaNetX MNXR99705
   Note: Imported from aragem model, gpr from Uniprot

18. succinate:quinone oxidoreductase, EC 1.3.5.1
   Quinone + Succinate => 2 H+, proton + Fumarate + Hydroquinone  (chloroplast)
   KEGG R02164; MetaNetX MNXR107340
   Note: Imported from aragem model, gpr from Uniprot

19. (S)-malate:NAD+ oxidoreductase (decarboxylating), EC 1.1.1.38, 1.1.1.39
   NAD+ + Malate => NADH + CO2, carbon dioxide + Pyruvate  (chloroplast)
   Rhea 12653, 12654; KEGG R00214; MetaNetX MNXR101446
   Note: Imported from aragem model, gpr from Uniprot

Genes: lcl_SMMG02000002.1_prot_KAA3485578.1_3554, lcl_SMMG02000004.1_prot_KAA3477518.1_1104, lcl_SMMG02000008.1_prot_KAA3464613.1_72, lcl_SMMG02000008.1_prot_KAA3464614.1_73, EPI10_008866, EPI10_006193, lcl_SMMG02000002.1_prot_KAA3484085.1_1995, ALDH3I1, AT1G67280, A0A178U603, GRMZM2G060800_T02.CDS, GRMZM2G060800_T01.CDS, GRMZM2G412611_T01.CDS, Potri.010G183200, Potri.008G074100